AGORA2 Bacillus wiedmannii MM3: Tryptophan metabolism
Organism: Bacillus wiedmannii MM3
21 reactions and 46 genes.

1. Acetyl Coenzyme A C-Acetyltransferase (ACACT1r), EC 2.3.1.9
   2 Acetyl-CoA <-> Acetoacetyl-CoA + CoA  (cytosol)
   Genes: BCERE0006_RS25415 or (BCERE0006_RS18925 or BCERE0006_RS17105 or BCERE0006_RS23495) or (WP_000047980.1 or BCERE0006_RS17105 or WP_001206340.1 or BCERE0006_RS18925 or WP_001077994.1 or WP_000552069.1 or BCERE0006_RS23495)
   Rhea 21039; KEGG R00238; MetaNetX MNXR95194

2. 2-Aminomuconate Reductase (AMCOXO), EC 1.5.1.-
   2-aminomuconate(2-) + H2O + H+ + NADPH -> 2-oxoadipate(2-) + NADP+ + Ammonium  (cytosol)
   Genes: WP_000259557.1
   KEGG R01938; MetaNetX MNXR95807

3. anthranilate synthase (ANS), EC 4.1.3.27
   chorismate + L-glutamine -> anthranilate + L-glutamate + H+ + Pyruvate  (cytosol)
   Genes: 526971.3.1949_2.peg or 526971.3.1950_1.peg
   MetaNetX MNXR32743

4. anthranilate phosphoribosyltransferase (ANPRT), EC 2.4.2.18
   anthranilate + 5-Phospho-alpha-D-ribose 1-diphosphate -> Diphosphate + N-(5-Phospho-D-ribosyl)anthranilate  (cytosol)
   Genes: 526971.3.1948_5.peg
   MetaNetX MNXR68365

5. phosphoribosylanthranilate isomerase (PRAI), EC 5.3.1.24
   N-(5-Phospho-D-ribosyl)anthranilate <-> 1-(2-Carboxyphenylamino)-1-deoxy-D-ribulose 5-phosphate  (cytosol)
   Genes: 526971.3.1946_6.peg
   MetaNetX MNXR4422

6. indole-3-glycerol-phosphate synthase (IGPS), EC 4.1.1.48
   1-(2-Carboxyphenylamino)-1-deoxy-D-ribulose 5-phosphate + H+ -> C-(3-Indolyl)-glycerol 3-phosphate + CO2 + H2O  (cytosol)
   Genes: 526971.3.1947_9.peg
   MetaNetX MNXR3091

7. tryptophan synthase (indoleglycerol phosphate) (TRPS1), EC 4.2.1.20
   C-(3-Indolyl)-glycerol 3-phosphate + L-serine -> Glyceraldehyde 3-phosphate + H2O + L-tryptophan  (cytosol)
   Genes: 526971.3.1944_10.peg or 526971.3.1945_11.peg
   MetaNetX MNXR7565

8. (1S,2R)-1-C-(indol-3-yl)glycerol 3-phosphate (TRPS3r), EC 4.2.1.20
   C-(3-Indolyl)-glycerol 3-phosphate <-> Glyceraldehyde 3-phosphate + Indole  (cytosol)
   Genes: (BCERE0006_RS06435 and BCERE0006_RS06430) or BCERE0006_RS21100
   MetaNetX MNXR9546

9. tryptophan synthase (indole) (TRPS2), EC 4.2.1.122, 4.2.1.20
   Indole + L-serine -> H2O + L-tryptophan  (cytosol)
   Genes: (BCERE0006_RS06435 and BCERE0006_RS06430) or BCERE0006_RS21100

10. Tryptophan 2-monooxygenase (L_TRPCOO), EC 1.13.12.3
   O2 + L-tryptophan -> CO2 + H2O + Indole-3-acetamide  (cytosol)
   Genes: BCERE0006_RS09130 or BCERE0006_RS09355
   MetaNetX MNXR7538

11. L-Tryptophan:Oxygen 2, 3-Oxidoreductase (Decyclizing) (TRPO2), EC 1.13.11.11, 1.13.11.52
   O2 + L-tryptophan -> N-formyl-L-kynurenine  (cytosol)
   Genes: (BCERE0006_RS12430 or WP_000739187.1) or (WP_000739187.1 or BCERE0006_RS12430)
   KEGG R00678; MetaNetX MNXR104944

12. N-Formyl-L-Kynurenine Amidohydrolase (FKYNH), EC 3.5.1.9
   N-formyl-L-kynurenine + H2O -> L-kynurenine + Formate + H+  (cytosol)
   Genes: BCERE0006_RS12425
   Rhea 13012; KEGG R01959; MetaNetX MNXR99596

13. anthranilate synthase 2 (ANS2), EC 4.1.3.27
   chorismate + Ammonium -> anthranilate + H2O + H+ + Pyruvate  (cytosol)
   Genes: (BCERE0006_RS06455 and BCERE0006_RS06460) or (WP_000312632.1 or BCERE0006_RS11130)
   MetaNetX MNXR81688

14. 5-(2-Formylethyl)-4,6-dihydroxypicolinate: NADP+ Oxidoreductase (FEDHPNTOR)
   5-(beta-Formylethyl)-4,6-dihydroxypicolinate + H2O + NADP+ <-> 5-(beta-Carboxyethyl)-4,6-dihydroxypicolinate + 2 H+ + NADPH  (cytosol)
   Genes: BCERE0006_RS17790 or WP_000591694.1 or WP_000414854.1 or BCERE0006_RS26710

15. 5-(2-Formylethyl)-4,6-dihydroxypicolinate: NAD+ Oxidoreductase (FEDHPOR)
   5-(beta-Formylethyl)-4,6-dihydroxypicolinate + H2O + NAD+ <-> 5-(beta-Carboxyethyl)-4,6-dihydroxypicolinate + 2 H+ + NADH  (cytosol)
   Genes: WP_000591694.1 or BCERE0006_RS17790 or WP_000414854.1 or BCERE0006_RS26710

16. 3-Hydroxy-L-Kynurenine Hydrolase (HKYNH), EC 3.7.1.3
   H2O + 3-hydroxy-L-kynurenine -> 3-hydroxyanthranilate + L-alanine  (cytosol)
   Genes: WP_000276306.1 or BCERE0006_RS12420
   Rhea 25146; KEGG R02668; MetaNetX MNXR100656

17. 3-Hydroxyanthranilate 3, 4-Dioxygenase (3HAO), EC 1.13.11.6
   3-hydroxyanthranilate + O2 -> cis,cis-2-amino-3-(3-oxoprop-1-enyl)but-2-enedioate + H+  (cytosol)
   Genes: (WP_000047733.1 or BCERE0006_RS09625) or (WP_000047733.1 or BCERE0006_RS09625)
   Rhea 17956; KEGG R02665; MetaNetX MNXR94889

18. Picolinic Acid Decarboxylase (PCLAD), EC 4.1.1.45
   cis,cis-2-amino-3-(3-oxoprop-1-enyl)but-2-enedioate + H+ -> 2-aminomuconate 6-semialdehyde(1-) + CO2  (cytosol)
   Genes: WP_000108820.1
   Rhea 16560; KEGG R04323; MetaNetX MNXR102410

19. Quinolinate Synthase (Eukaryotic) (QUILSYN)
   cis,cis-2-amino-3-(3-oxoprop-1-enyl)but-2-enedioate -> H2O + H+ + quinolinate(2-)  (cytosol)
   Genes: WP_000047733.1 or BCERE0006_RS09625
   Rhea 25150; KEGG R04293; MetaNetX MNXR103396

20. Catalase (HMR_4227), EC 1.11.1.6
   2 3-hydroxyanthranilate + 4 O2 -> Cinnavalininate + 2 Hydrogen peroxide + 4 H+ + 2 superoxide  (cytosol)
   Genes: WP_001069188.1 or WP_000500333.1 or BCERE0006_RS23260 or WP_000344199.1 or BCERE0006_RS14080 or BCERE0006_RS03910 or BCERE0006_RS05245
   KEGG R02670

21. serotonin O-methyltransferase (STNOMT)
   5-Methyltetrahydrofolate + Serotonin <-> 5-Methoxytryptamine + H+ + 5,6,7,8-Tetrahydrofolate  (cytosol)
   Genes: BCERE0006_RS06600 or WP_000428845.1

Genes: WP_000047733.1, BCERE0006_RS09625, BCERE0006_RS25415, BCERE0006_RS18925, BCERE0006_RS17105, BCERE0006_RS23495, WP_000047980.1, WP_001206340.1, WP_001077994.1, WP_000552069.1, WP_000259557.1, 526971.3.1948_5.peg, 526971.3.1949_2.peg, 526971.3.1950_1.peg, BCERE0006_RS06455, BCERE0006_RS06460, WP_000312632.1, BCERE0006_RS11130, BCERE0006_RS17790, WP_000591694.1, WP_000414854.1, BCERE0006_RS26710, BCERE0006_RS12425, WP_000276306.1, BCERE0006_RS12420, WP_001069188.1, WP_000500333.1, BCERE0006_RS23260, WP_000344199.1, BCERE0006_RS14080, BCERE0006_RS03910, BCERE0006_RS05245, 526971.3.1947_9.peg, BCERE0006_RS09130, BCERE0006_RS09355, WP_000108820.1, 526971.3.1946_6.peg, BCERE0006_RS06600, WP_000428845.1, BCERE0006_RS12430, WP_000739187.1, 526971.3.1944_10.peg, 526971.3.1945_11.peg, BCERE0006_RS06435, BCERE0006_RS06430, BCERE0006_RS21100